One subsystem of Path2Models BMID000000141400, a genome-scale metabolic model of Lawsonia intracellularis (strain PHE/MN1-00): 5 reactions and 5 genes.
The model assigns no subsystems; reactions are grouped by the KEGG pathway of their KEGG reaction, so a group may be only a fragment of its pathway. Arrows are two-way because the pipeline did not curate directions.

reaction | equation | compartment | EC | gene rule | PMID
R07765 | H(+) + NADH(2-) + (2E)-Octadecenoyl-[acp] <-> Octadecanoyl-[acyl-carrier protein] + NAD(+) | intracellular | 1.3.1.93 | LI0350 | -
R07764 | H2O + (2E)-Octadecenoyl-[acp] <-> 3-Hydroxyoctadecanoyl-[acp] | intracellular | 4.2.1.134 | LI1020 | -
R07763 | H(+) + 3-Oxostearoyl-[acp] + NADPH <-> 3-Hydroxyoctadecanoyl-[acp] + NADP(+) | intracellular | 1.1.1.100 | LI0161 or LI0419 | -
R07759 | H(+) + 3-oxooctadecanoyl-CoA(4-) + NADPH <-> 3-hydroxyoctadecanoyl-CoA(4-) + NADP(+) | intracellular | 1.1.1.-, 1.1.1.211, 1.1.1.330 | LI0161 or LI0419 | -
R07762 | CO(2) + 3-Oxostearoyl-[acp] + holo-[acyl-carrier protein] <-> carboxyacetyl-[acyl-carrier protein] + palmitoyl-[acyl-carrier protein] | intracellular | 2.3.1.179, 2.3.1.199, 2.3.1.41 | LI0160 | -

Genes: LI0350, LI1020, LI0160, LI0161, LI0419

Subsystem: Biosynthesis of unsaturated fatty acids